Organism: Rattus norvegicus
Category: Metabolic

Description
A triglyceride (TG, triacylglycerol, TAG, or triacylglyceride) is an ester derived from glycerol and three fatty acids. Triglycerides are the main constituents of body fat in humans and other animals, as well as vegetable fat. They are also present in the blood to enable the bidirectional transference of adipose fat and blood glucose from the liver, and are a major component of human skin oils (Wikipedia). De novo biosynthesis of triglycerides is also known as the phosphatidic acid pathway, and it is mainly associated with the liver and adipose tissue. All membrane-localized enzymes are coloured dark green in the image. First, dihydroxyacetone phosphate (or glycerone phosphate) from glycolysis is used by the cytosolic enzyme glycerol-3-phosphate dehydrogenase [NAD(+)] to synthesize sn-glycerol 3-phosphate. Second, the mitochondrial outer membrane enzyme glycerol-3-phosphate acyltransferase esterifies an acyl-group to the sn-1 position of sn-glycerol 3-phosphate to form 1-acyl-sn-glycerol 3-phosphate (lysophosphatidic acid or LPA). The next three steps are localized to the endoplasmic reticulum membrane. The enzyme 1-acyl-sn-glycerol-3-phosphate acyltransferase converts LPA into phosphatidic acid (1,2-diacyl-sn-glycerol 3-phosphate) by esterifying an acyl-group to the sn-2 position of the glycerol backbone. Next, magnesium-dependent phosphatidate phosphatase catalyzes the conversion of phosphatidic acid into diacylglycerol. Last, the enzyme diacylglycerol O-acyltransferase synthesizes triacylglycerol from diacylglycerol and a fatty acyl-CoA.

Steps
1. NADH + Dihydroxyacetone phosphate + Hydrogen Ion => NAD + Glycerol 3-phosphate; catalyst: Glycerol-3-phosphate dehydrogenase [NAD(+)], cytoplasmic (Gpd1l)
2. Glycerol 3-phosphate + cis-Vaccenoyl-CoA => Coenzyme A + LPA(18:1(11Z)/0:0); catalyst: Glycerol-3-phosphate acyltransferase 2, mitochondrial (Gpat2)
3. Transport: LPA(18:1(11Z)/0:0) [Mitochondrial Outer Membrane] => LPA(18:1(11Z)/0:0) [Endoplasmic Reticulum Membrane]
4. gamma-Linolenoyl-CoA + LPA(18:1(11Z)/0:0) => Coenzyme A + PA(18:1(11Z)/18:3(6Z,9Z,12Z)); catalyst: 1-acylglycerol-3-phosphate O-acyltransferase 1
5. PA(18:1(11Z)/18:3(6Z,9Z,12Z)) + Water => DG(18:1(11Z)/18:3(6Z,9Z,12Z)/0:0) + Phosphate; catalyst: Lipin 2
6. Nervonoyl-CoA + DG(18:1(11Z)/18:3(6Z,9Z,12Z)/0:0) => Coenzyme A + TG(18:1(11Z)/18:3(6Z,9Z,12Z)/24:1(15Z)); catalyst: Diacylglycerol O-acyltransferase (Dgat1)

Linked pathways
Glycolysis via Dihydroxyacetone phosphate

Proteins
Glycerol-3-phosphate dehydrogenase [NAD(+)] (Gpd1l, D3ZAP9); Glycerol-3-phosphate acyltransferase 2, mitochondrial (Gpat2, D3ZI76); 1-acylglycerol-3-phosphate O-acyltransferase 1; Lipin 2; Diacylglycerol O-acyltransferase 1 (Dgat1, Q9ERM3)

Metabolites
Coenzyme A; DG(18:1(11Z)/18:3(6Z,9Z,12Z)/0:0); Dihydroxyacetone phosphate; Glycerol 3-phosphate; Hydrogen Ion; LPA(18:1(11Z)/0:0); NAD; NADH; Nervonoyl-CoA; PA(18:1(11Z)/18:3(6Z,9Z,12Z)); Phosphate; TG(18:1(11Z)/18:3(6Z,9Z,12Z)/24:1(15Z)); Water; cis-Vaccenoyl-CoA; gamma-Linolenoyl-CoA

Pathway: De Novo Triacylglycerol Biosynthesis TG(18:1(11Z)/18:3(6Z,9Z,12Z)/24:1(15Z)) (SMP0090203, PW091223)